EMBL GEMs Lagierella massiliensis SIT14: Transport, Inner Membrane
Organism: Lagierella massiliensis SIT14
73 reactions and 23 genes.
The model file names no subsystems; reactions are grouped by the subsystem or pathway that their identifiers have in BiGG, VMH, KEGG or MetaCyc, so a group may be only a fragment of its pathway.

1. 1,2 diacylglycerol transport via flipping (periplasm to cytoplasm, n-C12:0)
   1,2-Diacyl-sn-glycerol (didodecanoyl, n-C12:0) [periplasm] -> 1,2-Diacyl-sn-glycerol (didodecanoyl, n-C12:0) [cytosol]

2. 1,2 diacylglycerol transport via flipping (periplasm to cytoplasm, n-C14:0)
   1,2-Diacyl-sn-glycerol (ditetradecanoyl, n-C14:0) [periplasm] -> 1,2-Diacyl-sn-glycerol (ditetradecanoyl, n-C14:0) [cytosol]

3. 1,2 diacylglycerol transport via flipping (periplasm to cytoplasm, n-C16:0)
   1,2-Diacyl-sn-glycerol (dihexadecanoyl, n-C16:0) [periplasm] -> 1,2-Diacyl-sn-glycerol (dihexadecanoyl, n-C16:0) [cytosol]

4. 1,2 diacylglycerol transport via flipping (periplasm to cytoplasm, n-C16:1)
   1,2-Diacyl-sn-glycerol (dihexadec-9-enoyl, n-C16:1) [periplasm] -> 1,2-Diacyl-sn-glycerol (dihexadec-9-enoyl, n-C16:1) [cytosol]

5. 1,2 diacylglycerol transport via flipping (periplasm to cytoplasm, n-C18:0)
   1,2-Diacyl-sn-glycerol (dioctadecanoyl, n-C18:0) [periplasm] -> 1,2-Diacyl-sn-glycerol (dioctadecanoyl, n-C18:0) [cytosol]

6. 1,2 diacylglycerol transport via flipping (periplasm to cytoplasm, n-C18:1)
   1,2-Diacyl-sn-glycerol (dioctadec-11-enoyl, n-C18:1) [periplasm] -> 1,2-Diacyl-sn-glycerol (dioctadec-11-enoyl, n-C18:1) [cytosol]

7. 1,4-alpha-D-glucan transport via ABC system (periplasm)
   ATP [cytosol] + H2O [cytosol] + 1,4-alpha-D-glucan [periplasm] -> 1,4-alpha-D-glucan [cytosol] + ADP [cytosol] + H+ [cytosol] + Phosphate [cytosol]

8. 2-Acyl-sn-glycero-3-phosphoethanolamine (n-C12:0) transporter via facilitated diffusion (periplasm)
   2-Acyl-sn-glycero-3-phosphoethanolamine (n-C12:0) [periplasm] -> 2-Acyl-sn-glycero-3-phosphoethanolamine (n-C12:0) [cytosol]

9. 2-Acyl-sn-glycero-3-phosphoethanolamine (n-C14:0) transporter via facilitated diffusion (periplasm)
   2-Acyl-sn-glycero-3-phosphoethanolamine (n-C14:0) [periplasm] -> 2-Acyl-sn-glycero-3-phosphoethanolamine (n-C14:0) [cytosol]

10. 2-Acyl-sn-glycero-3-phosphoethanolamine (n-C14:1) transporter via facilitated diffusion (periplasm)
   2-Acyl-sn-glycero-3-phosphoethanolamine (n-C14:1) [periplasm] -> 2-Acyl-sn-glycero-3-phosphoethanolamine (n-C14:1) [cytosol]

11. 2-Acyl-sn-glycero-3-phosphoethanolamine (n-C16:0) transporter via facilitated diffusion (periplasm)
   2-Acyl-sn-glycero-3-phosphoethanolamine (n-C16:0) [periplasm] -> 2-Acyl-sn-glycero-3-phosphoethanolamine (n-C16:0) [cytosol]

12. 2-Acyl-sn-glycero-3-phosphoethanolamine (n-C18:0) transporter via facilitated diffusion (periplasm)
   2-Acyl-sn-glycero-3-phosphoethanolamine (n-C18:0) [periplasm] -> 2-Acyl-sn-glycero-3-phosphoethanolamine (n-C18:0) [cytosol]

13. 2-Acyl-sn-glycero-3-phosphoethanolamine (n-C18:1) transporter via facilitated diffusion (periplasm)
   2-Acyl-sn-glycero-3-phosphoethanolamine (n-C18:1) [periplasm] -> 2-Acyl-sn-glycero-3-phosphoethanolamine (n-C18:1) [cytosol]

14. 2-Acyl-sn-glycero-3-phosphoglycerol (n-C16:0) transporter via facilitated diffusion (periplasm)
   2-Acyl-sn-glycero-3-phosphoglycerol (n-C16:0) [periplasm] -> 2-Acyl-sn-glycero-3-phosphoglycerol (n-C16:0) [cytosol]

15. 2-Acyl-sn-glycero-3-phosphoglycerol (n-C16:1) transporter via facilitated diffusion (periplasm)
   2-Acyl-sn-glycero-3-phosphoglycerol (n-C16:1) [periplasm] -> 2-Acyl-sn-glycero-3-phosphoglycerol (n-C16:1) [cytosol]

16. 2-Acyl-sn-glycero-3-phosphoglycerol (n-C18:0) transporter via facilitated diffusion (periplasm)
   2-Acyl-sn-glycero-3-phosphoglycerol (n-C18:0) [periplasm] -> 2-Acyl-sn-glycero-3-phosphoglycerol (n-C18:0) [cytosol]

17. 2-Acyl-sn-glycero-3-phosphoglycerol (n-C18:1) transporter via facilitated diffusion (periplasm)
   2-Acyl-sn-glycero-3-phosphoglycerol (n-C18:1) [periplasm] -> 2-Acyl-sn-glycero-3-phosphoglycerol (n-C18:1) [cytosol]

18. 2-oxobutanoate transport out via proton symport (periplasm)
   2-Oxobutanoate [cytosol] + H+ [cytosol] -> H+ [periplasm] + 2-Oxobutanoate [periplasm]

19. Adenine transport via proton symport (reversible) (periplasm)
   Adenine [periplasm] + H+ [periplasm] <-> Adenine [cytosol] + H+ [cytosol]
   Genes: WP_055078821.1

20. D-alanyl-D-alanine (DalaDala) transport via ABC system (periplasm)
   ATP [cytosol] + H2O [cytosol] + D-Alanyl-D-alanine [periplasm] -> ADP [cytosol] + D-Alanyl-D-alanine [cytosol] + H+ [cytosol] + Phosphate [cytosol]
   Genes: (WP_055077926.1 and WP_055077928.1 and WP_055077929.1 and WP_055078985.1 and WP_055078987.1) or (WP_055077926.1 and WP_055077928.1 and WP_055078336.1 and WP_055078985.1 and WP_055078987.1)

21. L-alanine transport in via sodium symport (periplasm)
   L-Alanine [periplasm] + Sodium [periplasm] -> L-Alanine [cytosol] + Sodium [cytosol]
   Genes: WP_055078726.1

22. L-Cysteinylglycine (Cys-Gly) transport via ABC system (periplasm)
   ATP [cytosol] + H2O [cytosol] + Cys-Gly [periplasm] -> ADP [cytosol] + Cys-Gly [cytosol] + H+ [cytosol] + Phosphate [cytosol]
   Genes: (WP_055077926.1 and WP_055077928.1 and WP_055077929.1 and WP_055078985.1 and WP_055078987.1) or (WP_055077926.1 and WP_055077928.1 and WP_055078336.1 and WP_055078985.1 and WP_055078987.1)

23. CO2 transporter via diffusion (periplasm)
   CO2 [periplasm] <-> CO2 [cytosol]
   Genes: none (spontaneous)

24. D-alanine transport in via proton symport (periplasm)
   D-Alanine [periplasm] + H+ [periplasm] -> D-Alanine [cytosol] + H+ [cytosol]

25. Sn-glycerol-3-phosphoserine transport via ABC system (periplasm)
   ATP [cytosol] + H2O [cytosol] + Glycerophosphoserine [periplasm] -> ADP [cytosol] + Glycerophosphoserine [cytosol] + H+ [cytosol] + Phosphate [cytosol]

26. D-gluconate transport via proton symport, reversible (periplasm)
   D-Gluconate [periplasm] + H+ [periplasm] <-> D-Gluconate [cytosol] + H+ [cytosol]
   Genes: WP_055078397.1

27. L-glutamine transport via ABC system (periplasm), EC 3.6.3.21
   ATP [cytosol] + H2O [cytosol] + L-Glutamine [periplasm] -> ADP [cytosol] + L-Glutamine [cytosol] + H+ [cytosol] + Phosphate [cytosol]
   Genes: WP_055077969.1 and WP_055078891.1

28. Glycerol transport via channel (periplasm)
   Glycerol [cytosol] <-> Glycerol [periplasm]
   Genes: none (spontaneous)

29. Glycine transport in via sodium symport (periplasm)
   Glycine [periplasm] + Sodium [periplasm] -> Glycine [cytosol] + Sodium [cytosol]
   Genes: WP_055078726.1

30. Guanine transport in via proton symport (periplasm)
   Guanine [periplasm] + H+ [periplasm] -> Guanine [cytosol] + H+ [cytosol]
   Genes: WP_055078821.1

31. H2O transport via diffusion (periplasm)
   H2O [periplasm] <-> H2O [cytosol]
   Genes: none (spontaneous)

32. L-histidine transport via ABC system (periplasm), EC 3.6.3.21
   ATP [cytosol] + H2O [cytosol] + L-Histidine [periplasm] -> ADP [cytosol] + H+ [cytosol] + L-Histidine [cytosol] + Phosphate [cytosol]
   Genes: WP_055077969.1 and WP_055078891.1

33. L-histidine reversible transport via proton symport (periplasm)
   H+ [periplasm] + L-Histidine [periplasm] <-> H+ [cytosol] + L-Histidine [cytosol]

34. Hypoxanthine transport in via proton symport (periplasm)
   H+ [periplasm] + Hypoxanthine [periplasm] -> H+ [cytosol] + Hypoxanthine [cytosol]
   Genes: WP_055078821.1

35. Hypoxanthine transport (periplasm)
   Hypoxanthine [periplasm] <-> Hypoxanthine [cytosol]

36. L-lysine transport via ABC system (periplasm), EC 3.6.3.21
   ATP [cytosol] + H2O [cytosol] + L-Lysine [periplasm] -> ADP [cytosol] + H+ [cytosol] + L-Lysine [cytosol] + Phosphate [cytosol]
   Genes: WP_055077969.1 and WP_055078891.1

37. Phosphatidate transport via ABC system (n-C12:0, periplasm)
   ATP [cytosol] + H2O [cytosol] + 1,2-didodecanoyl-sn-glycerol 3-phosphate [cytosol] -> ADP [cytosol] + H+ [cytosol] + Phosphate [cytosol] + 1,2-didodecanoyl-sn-glycerol 3-phosphate [periplasm]
   Genes: WP_055078668.1

38. Phosphatidate transport via ABC system (n-C14:0, periplasm)
   ATP [cytosol] + H2O [cytosol] + 1,2-ditetradecanoyl-sn-glycerol 3-phosphate [cytosol] -> ADP [cytosol] + H+ [cytosol] + Phosphate [cytosol] + 1,2-ditetradecanoyl-sn-glycerol 3-phosphate [periplasm]
   Genes: WP_055078668.1

39. Phosphatidate transport via ABC system (n-C16:0, periplasm)
   ATP [cytosol] + H2O [cytosol] + 1,2-dihexadecanoyl-sn-glycerol 3-phosphate [cytosol] -> ADP [cytosol] + H+ [cytosol] + Phosphate [cytosol] + 1,2-dihexadecanoyl-sn-glycerol 3-phosphate [periplasm]
   Genes: WP_055078668.1

40. Phosphatidate transport via ABC system (n-C16:1, periplasm)
   ATP [cytosol] + H2O [cytosol] + 1,2-dihexadec-9-enoyl-sn-glycerol 3-phosphate [cytosol] -> ADP [cytosol] + H+ [cytosol] + Phosphate [cytosol] + 1,2-dihexadec-9-enoyl-sn-glycerol 3-phosphate [periplasm]
   Genes: WP_055078668.1

41. Phosphatidate transport via ABC system (n-C18:0, periplasm)
   ATP [cytosol] + H2O [cytosol] + 1,2-dioctadecanoyl-sn-glycerol 3-phosphate [cytosol] -> ADP [cytosol] + H+ [cytosol] + Phosphate [cytosol] + 1,2-dioctadecanoyl-sn-glycerol 3-phosphate [periplasm]
   Genes: WP_055078668.1

42. Phosphatidate transport via ABC system (n-C18:1, periplasm)
   ATP [cytosol] + H2O [cytosol] + 1,2-dioctadec-11-enoyl-sn-glycerol 3-phosphate [cytosol] -> ADP [cytosol] + H+ [cytosol] + Phosphate [cytosol] + 1,2-dioctadec-11-enoyl-sn-glycerol 3-phosphate [periplasm]
   Genes: WP_055078668.1

43. Phosphatidylethanolamine transport via ABC system (n-C12:0, periplasm)
   ATP [cytosol] + H2O [cytosol] + Phosphatidylethanolamine (didodecanoyl, n-C12:0) [cytosol] -> ADP [cytosol] + H+ [cytosol] + Phosphate [cytosol] + Phosphatidylethanolamine (didodecanoyl, n-C12:0) [periplasm]
   Genes: WP_055078668.1

44. Phosphatidylethanolamine transport via ABC system (n-C14:0, periplasm)
   ATP [cytosol] + H2O [cytosol] + Phosphatidylethanolamine (ditetradecanoyl, n-C14:0) [cytosol] -> ADP [cytosol] + H+ [cytosol] + Phosphate [cytosol] + Phosphatidylethanolamine (ditetradecanoyl, n-C14:0) [periplasm]
   Genes: WP_055078668.1

45. Phosphatidylethanolamine transport via ABC system (n-C14:1, periplasm)
   ATP [cytosol] + H2O [cytosol] + Phosphatidylethanolamine (ditetradec-7-enoyl, n-C14:1) [cytosol] -> ADP [cytosol] + H+ [cytosol] + Phosphate [cytosol] + Phosphatidylethanolamine (ditetradec-7-enoyl, n-C14:1) [periplasm]
   Genes: WP_055078668.1

46. Phosphatidylethanolamine transport via ABC system (n-C16:0, periplasm)
   ATP [cytosol] + H2O [cytosol] + Phosphatidylethanolamine (dihexadecanoyl, n-C16:0) [cytosol] -> ADP [cytosol] + H+ [cytosol] + Phosphate [cytosol] + Phosphatidylethanolamine (dihexadecanoyl, n-C16:0) [periplasm]
   Genes: WP_055078668.1

47. Phosphatidylethanolamine transport via ABC system (n-C18:0, periplasm)
   ATP [cytosol] + H2O [cytosol] + Phosphatidylethanolamine (dioctadecanoyl, n-C18:0) [cytosol] -> ADP [cytosol] + H+ [cytosol] + Phosphate [cytosol] + Phosphatidylethanolamine (dioctadecanoyl, n-C18:0) [periplasm]
   Genes: WP_055078668.1

48. Phosphatidylethanolamine transport via ABC system (n-C18:1, periplasm)
   ATP [cytosol] + H2O [cytosol] + Phosphatidylethanolamine (dioctadec-11-enoyl, n-C18:1) [cytosol] -> ADP [cytosol] + H+ [cytosol] + Phosphate [cytosol] + Phosphatidylethanolamine (dioctadec-11-enoyl, n-C18:1) [periplasm]
   Genes: WP_055078668.1

49. Phosphatidylglycerol transport via ABC system (n-C12:0, periplasm)
   ATP [cytosol] + H2O [cytosol] + Phosphatidylglycerol (didodecanoyl, n-C12:0) [cytosol] -> ADP [cytosol] + H+ [cytosol] + Phosphate [cytosol] + Phosphatidylglycerol (didodecanoyl, n-C12:0) [periplasm]
   Genes: WP_055078668.1

50. Phosphatidylglycerol transport via ABC system (n-C14:0, periplasm)
   ATP [cytosol] + H2O [cytosol] + Phosphatidylglycerol (ditetradecanoyl, n-C14:0) [cytosol] -> ADP [cytosol] + H+ [cytosol] + Phosphate [cytosol] + Phosphatidylglycerol (ditetradecanoyl, n-C14:0) [periplasm]
   Genes: WP_055078668.1

51. Phosphatidylglycerol transport via ABC system (n-C16:0, periplasm)
   ATP [cytosol] + H2O [cytosol] + Phosphatidylglycerol (dihexadecanoyl, n-C16:0) [cytosol] -> ADP [cytosol] + H+ [cytosol] + Phosphate [cytosol] + Phosphatidylglycerol (dihexadecanoyl, n-C16:0) [periplasm]
   Genes: WP_055078668.1

52. Phosphatidylglycerol transport via ABC system (n-C16:1, periplasm)
   ATP [cytosol] + H2O [cytosol] + Phosphatidylglycerol (dihexadec-9-enoyl, n-C16:1) [cytosol] -> ADP [cytosol] + H+ [cytosol] + Phosphate [cytosol] + Phosphatidylglycerol (dihexadec-9-enoyl, n-C16:1) [periplasm]
   Genes: WP_055078668.1

53. Phosphatidylglycerol transport via ABC system (n-C18:0, periplasm)
   ATP [cytosol] + H2O [cytosol] + Phosphatidylglycerol (dioctadecanoyl, n-C18:0) [cytosol] -> ADP [cytosol] + H+ [cytosol] + Phosphate [cytosol] + Phosphatidylglycerol (dioctadecanoyl, n-C18:0) [periplasm]
   Genes: WP_055078668.1

54. Phosphatidylglycerol transport via ABC system (n-C18:1, periplasm)
   ATP [cytosol] + H2O [cytosol] + Phosphatidylglycerol (dioctadec-11-enoyl, n-C18:1) [cytosol] -> ADP [cytosol] + H+ [cytosol] + Phosphate [cytosol] + Phosphatidylglycerol (dioctadec-11-enoyl, n-C18:1) [periplasm]
   Genes: WP_055078668.1

55. Phosphatidylglycerophosphate transport via ABC system (n-C12:0, periplasm)
   ATP [cytosol] + H2O [cytosol] + Phosphatidylglycerophosphate (didodecanoyl, n-C12:0) [cytosol] -> ADP [cytosol] + H+ [cytosol] + Phosphate [cytosol] + Phosphatidylglycerophosphate (didodecanoyl, n-C12:0) [periplasm]
   Genes: WP_055078668.1

56. Phosphatidylglycerophosphate transport via ABC system (n-C14:0, periplasm)
   ATP [cytosol] + H2O [cytosol] + Phosphatidylglycerophosphate (ditetradecanoyl, n-C14:0) [cytosol] -> ADP [cytosol] + H+ [cytosol] + Phosphate [cytosol] + Phosphatidylglycerophosphate (ditetradecanoyl, n-C14:0) [periplasm]
   Genes: WP_055078668.1

57. Phosphatidylglycerophosphate transport via ABC system (n-C16:0, periplasm)
   ATP [cytosol] + H2O [cytosol] + Phosphatidylglycerophosphate (dihexadecanoyl, n-C16:0) [cytosol] -> ADP [cytosol] + H+ [cytosol] + Phosphate [cytosol] + Phosphatidylglycerophosphate (dihexadecanoyl, n-C16:0) [periplasm]
   Genes: WP_055078668.1

58. Phosphatidylglycerophosphate transport via ABC system (n-C16:1, periplasm)
   ATP [cytosol] + H2O [cytosol] + Phosphatidylglycerophosphate (dihexadec-9-enoyl, n-C16:1) [cytosol] -> ADP [cytosol] + H+ [cytosol] + Phosphate [cytosol] + Phosphatidylglycerophosphate (dihexadec-9-enoyl, n-C16:1) [periplasm]
   Genes: WP_055078668.1

59. Phosphatidylglycerophosphate transport via ABC system (n-C18:0, periplasm)
   ATP [cytosol] + H2O [cytosol] + Phosphatidylglycerophosphate (dioctadecanoyl, n-C18:0) [cytosol] -> ADP [cytosol] + H+ [cytosol] + Phosphate [cytosol] + Phosphatidylglycerophosphate (dioctadecanoyl, n-C18:0) [periplasm]
   Genes: WP_055078668.1

60. Phosphatidylglycerophosphate transport via ABC system (n-C18:1, periplasm)
   ATP [cytosol] + H2O [cytosol] + Phosphatidylglycerophosphate (dioctadec-11-enoyl, n-C18:1) [cytosol] -> ADP [cytosol] + H+ [cytosol] + Phosphate [cytosol] + Phosphatidylglycerophosphate (dioctadec-11-enoyl, n-C18:1) [periplasm]
   Genes: WP_055078668.1

61. Inorganic diphosphatase (one proton translocation) (periplasm), EC 3.6.1.1
   H2O [cytosol] + Diphosphate [cytosol] -> 2 Phosphate [cytosol] + H+ [periplasm]
   Genes: WP_055079347.1

62. L-Prolinylglycine (Pro-Gly) transport via ABC system (periplasm)
   ATP [cytosol] + H2O [cytosol] + L-Prolinylglycine [periplasm] -> ADP [cytosol] + H+ [cytosol] + Phosphate [cytosol] + L-Prolinylglycine [cytosol]
   Genes: (WP_055077926.1 and WP_055077928.1 and WP_055077929.1 and WP_055078985.1 and WP_055078987.1) or (WP_055077926.1 and WP_055077928.1 and WP_055078336.1 and WP_055078985.1 and WP_055078987.1)

63. Putrescine transport via ABC system (periplasm), EC 3.6.3.31
   ATP [cytosol] + H2O [cytosol] + Putrescine [periplasm] -> ADP [cytosol] + H+ [cytosol] + Phosphate [cytosol] + Putrescine [cytosol]
   Genes: WP_055078998.1

64. L-serine via sodium symport (periplasm)
   Sodium [periplasm] + L-Serine [periplasm] -> Sodium [cytosol] + L-Serine [cytosol]
   Genes: WP_055078510.1

65. L-threonine reversible transport via proton symport (periplasm)
   H+ [periplasm] + L-Threonine [periplasm] <-> H+ [cytosol] + L-Threonine [cytosol]

66. L-threonine  via sodium symport (periplasm)
   Sodium [periplasm] + L-Threonine [periplasm] -> Sodium [cytosol] + L-Threonine [cytosol]
   Genes: WP_055078510.1

67. Uracil transport in via proton symport (periplasm)
   H+ [periplasm] + Uracil [periplasm] -> H+ [cytosol] + Uracil [cytosol]
   Genes: WP_055078796.1

68. Arsenate reversible transport via symport (periplasm)
   H+ [periplasm] + Arsenate [periplasm] <-> Arsenate [cytosol] + H+ [cytosol]
   Genes: WP_055079393.1

69. Arsenate transporter via sodium antiport (periplasm)
   Arsenate [cytosol] + Sodium [periplasm] -> Sodium [cytosol] + Arsenate [periplasm]

70. D-arabinose transport via proton symport (periplasm)
   H+ [periplasm] + D Arabinose [periplasm] -> H+ [cytosol] + D Arabinose [cytosol]

71. D-arabinose transport via proton antiport (periplasm)
   H+ [periplasm] + D Arabinose [cytosol] -> H+ [cytosol] + D Arabinose [periplasm]
   Genes: WP_055078501.1

72. Glutathione export via ABC system (cytoplasm to periplasm)
   ATP [cytosol] + Reduced glutathione [cytosol] + H2O [cytosol] -> ADP [cytosol] + H+ [cytosol] + Phosphate [cytosol] + Reduced glutathione [periplasm]
   Genes: WP_082420248.1

73. Reduced glutathione via ABC system (periplasm)
   ATP [cytosol] + H2O [cytosol] + Reduced glutathione [periplasm] -> ADP [cytosol] + Reduced glutathione [cytosol] + H+ [cytosol] + Phosphate [cytosol]
   Genes: WP_055078334.1 and WP_055078335.1 and WP_055078636.1 and WP_055078989.1